AGORA2 Lactobacillus paracasei subsp tolerans Lpl14: Pentose phosphate pathway
Organism: Lactobacillus paracasei subsp tolerans Lpl14
22 reactions and 45 genes.
Reactions are grouped by the subsystem they have in other AGORA2 strains.

reaction | equation | compartment | EC | gene rule | PMID
Deoxyribokinase | ATP + 2-deoxy-D-ribose -> 2-deoxy-D-ribose 5-phosphate(2-) + ADP + proton | cytoplasm | 2.7.1.15 | LPL14_RS02670 or WP_003563212.1 | -
2-Deoxy-D-ribose-5-phosphate acetaldehyde-lyase | 2-deoxy-D-ribose 5-phosphate(2-) <-> Acetaldehyde + Glyceraldehyde 3-phosphate | cytoplasm | 4.1.2.4 | LPL14_RS09520 or LPL14_RS05835 or WP_003577679.1 or WP_003586807.1 | -
2-dehydro-3-deoxy-D-gluconate-6-phosphate | 2-Dehydro-3-deoxy-D-gluconate 6-phosphate <-> Glyceraldehyde 3-phosphate + Pyruvate | cytoplasm | 4.1.2.14 | 1256229.3.1065_1.peg or 1256229.3.2122_1.peg or 1256229.3.2124_1.peg or 1256229.3.2125_1.peg | -
2-Deoxy-D-Ribose 1-Phosphate 1, 5-Phosphomutase Ec:5.4.2.7 | 2-Deoxy-D-ribose 1-phosphate <-> 2-deoxy-D-ribose 5-phosphate(2-) | cytoplasm | 5.4.2.7 | LPL14_RS05840 or WP_003577427.1 | -
beta-D-Glucose-6-phosphateNADP+ 1-oxoreductase | beta-D-glucose 6-phosphate + Nicotinamide adenine dinucleotide phosphate <-> 6-phospho-D-glucono-1,5-lactone + proton + Nicotinamide adenine dinucleotide phosphate - reduced | cytoplasm | 1.1.1.49 | 1256229.3.404_46.peg | -
6-Phosphogluconolactonase | 6-phospho-D-glucono-1,5-lactone + Water -> 6-Phospho-D-gluconate + proton | cytoplasm | 3.1.1.31 | 1256229.3.1920_32.peg | -
Phosphogluconate Dehydrogenase | 6-Phospho-D-gluconate + Nicotinamide adenine dinucleotide phosphate -> Carbon dioxide + Nicotinamide adenine dinucleotide phosphate - reduced + D-ribulose 5-phosphate(2-) | cytoplasm | 1.1.1.351, 1.1.1.44 | 1256229.3.1449_18.peg or 1256229.3.761_18.peg | -
Ribulose 5-Phosphate 3-Epimerase | D-ribulose 5-phosphate(2-) <-> D-xylulose 5-phosphate(2-) | cytoplasm | 5.1.3.1 | LPL14_RS03860 or WP_016373158.1 or WP_013245901.1 or LPL14_RS05185 | -
D-Xylulose 5-phosphate D-glyceraldehyde-3-phosphate-lyase | hydrogenphosphate + D-xylulose 5-phosphate(2-) -> Acetyl phosphate + Glyceraldehyde 3-phosphate + Water | cytoplasm | 4.1.2.22 | LPL14_RS11555 or LPL14_RS13690 or WP_016370023.1 or WP_016368987.1 | -
Ribose-5-Phosphate Isomerase | alpha-D-Ribose 5-phosphate <-> D-ribulose 5-phosphate(2-) | cytoplasm | 5.3.1.6 | 1256229.3.2127_39.peg | -
glucose 6-phosphate dehydrogenase | D-Glucose 6-phosphate + Nicotinamide adenine dinucleotide phosphate -> 6-phospho-D-glucono-1,5-lactone + proton + Nicotinamide adenine dinucleotide phosphate - reduced | cytoplasm | - | 1256229.3.404_46.peg | -
gluconokinase | ATP + D-gluconate -> 6-Phospho-D-gluconate + ADP + proton | cytoplasm | 2.7.1.12 | LPL14_RS07590 or LPL14_RS07590 | -
beta-D-Glucose:NAD+ 1-oxoreductase | beta D-glucose + Nicotinamide adenine dinucleotide <-> Gluconolactone + proton + Nicotinamide adenine dinucleotide - reduced | cytoplasm | 1.1.1.47 | 1256229.3.2264_16.peg | -
beta-D-Glucose:NADP+ 1-oxoreductase | beta D-glucose + Nicotinamide adenine dinucleotide phosphate <-> Gluconolactone + proton + Nicotinamide adenine dinucleotide phosphate - reduced | cytoplasm | 1.1.1.47 | 1256229.3.2264_16.peg | -
ATP:Sedoheptulose 1-Phosphotransferase | Sedoheptulose + ATP <-> Sedoheptulose 1-phosphate + ADP + proton | cytoplasm | 2.7.1.3 | LPL14_RS08755 | -
ATPSedoheptulose 7-phosphate 1-phosphotransferase | ATP + Sedoheptulose 7-phosphate -> ADP + proton + Sedoheptulose 1,7-bisphosphate | cytoplasm | 2.7.1.11 | LPL14_RS07035 or WP_016372988.1 or LPL14_RS06140 | -
Sedoheptulose 1,7-bisphosphate D-glyceraldehyde-3-phosphate-lyase | Sedoheptulose 1,7-bisphosphate <-> Dihydroxyacetone phosphate + D-Erythrose 4-phosphate | cytoplasm | 4.1.2.13 | LPL14_RS11475 or LPL14_RS07270 or LPL14_RS12020 or LPL14_RS07160 or LPL14_RS07410 | -
Phosphopentomutase | alpha-D-Ribose 1-phosphate <-> alpha-D-Ribose 5-phosphate | cytoplasm | 5.4.2.-, 5.4.2.2, 5.4.2.7 | LPL14_RS05840 or WP_003577427.1 or WP_003569588.1 or LPL14_RS10075 | -
Phosphoribosylpyrophosphate Synthetase | ATP + alpha-D-Ribose 5-phosphate <-> AMP + proton + 5-Phospho-alpha-D-ribose 1-diphosphate | cytoplasm | 2.7.6.1 | LPL14_RS13800 or WP_003568380.1 or WP_003567718.1 or LPL14_RS12940 | -
Ribokinase | ATP + D-ribose -> ADP + proton + alpha-D-Ribose 5-phosphate | cytoplasm | 2.7.1.15 | LPL14_RS02670 or WP_003563212.1 | -
D-Ribulokinase | ATP + D-ribulose -> ADP + proton + D-ribulose 5-phosphate(2-) | cytoplasm | 2.7.1.47 | WP_003577548.1 or LPL14_RS02620 | -
Xylulokinase | ATP + D-xylulose -> ADP + proton + D-xylulose 5-phosphate(2-) | cytoplasm | 2.7.1.17 | LPL14_RS07440 | -

Genes: LPL14_RS02670, WP_003563212.1, LPL14_RS09520, LPL14_RS05835, WP_003577679.1, WP_003586807.1, 1256229.3.1065_1.peg, 1256229.3.2122_1.peg, 1256229.3.2124_1.peg, 1256229.3.2125_1.peg, LPL14_RS11475, LPL14_RS07270, LPL14_RS12020, LPL14_RS07160, LPL14_RS07410, 1256229.3.404_46.peg, 1256229.3.1449_18.peg, 1256229.3.761_18.peg, LPL14_RS07590, 1256229.3.2264_16.peg, LPL14_RS08755, LPL14_RS07035, WP_016372988.1, LPL14_RS06140, 1256229.3.1920_32.peg, LPL14_RS05840, WP_003577427.1, WP_003569588.1, LPL14_RS10075, LPL14_RS13800, WP_003568380.1, WP_003567718.1, LPL14_RS12940, WP_003577548.1, LPL14_RS02620, LPL14_RS03860, WP_016373158.1, WP_013245901.1, LPL14_RS05185, 1256229.3.2127_39.peg, LPL14_RS11555, LPL14_RS13690, WP_016370023.1, WP_016368987.1, LPL14_RS07440